# Cardiolipin Biosynthesis CL(20:5(5Z,8Z,11Z,14Z,17Z)/20:3(11Z,14Z,17Z)/18:1(9Z)/14:0) (SMP0333720)

Organism: Mus musculus
Category: Metabolite Pathway / Metabolic

## Description
Cardiolipin (CL) is an important component of the inner mitochondrial membrane where it constitutes about 20% of the total lipid composition. It is essential for the optimal function of numerous enzymes that are involved in mitochondrial energy metabolism (Wikipedia). Cardiolipin biosynthesis occurs mainly in the mitochondria, but there also exists an alternative synthesis route for CDP-diacylglycerol that takes place in the endoplasmic reticulum. This second route may supplement this pathway. All membrane-localized enzymes are coloured dark green in the image. First, dihydroxyacetone phosphate (or glycerone phosphate) from glycolysis is used by the cytosolic enzyme glycerol-3-phosphate dehydrogenase [NAD(+)] to synthesize sn-glycerol 3-phosphate. Second, the mitochondrial outer membrane enzyme glycerol-3-phosphate acyltransferase esterifies an acyl-group to the sn-1 position of sn-glycerol 3-phosphate to form 1-acyl-sn-glycerol 3-phosphate (lysophosphatidic acid or LPA). Third, the enzyme 1-acyl-sn-glycerol-3-phosphate acyltransferase converts LPA into phosphatidic acid (PA or 1,2-diacyl-sn-glycerol 3-phosphate) by esterifying an acyl-group to the sn-2 position of the glycerol backbone. PA is then transferred to the inner mitochondrial membrane to continue cardiolipin synthesis. Fourth, magnesium-dependent phosphatidate cytidylyltransferase catalyzes the conversion of PA into CDP-diacylglycerol. Fifth, CDP-diacylglycerol--glycerol-3-phosphate 3-phosphatidyltransferase synthesizes phosphatidylglycerophosphate (PGP). Sixth, phosphatidylglycerophosphatase and protein-tyrosine phosphatase dephosphorylates PGP to form phosphatidylglycerol (PG). Last, cardiolipin synthase catalyzes the synthesis of cardiolipin by transferring a phosphatidyl group from a second CDP-diacylglycerol to PG. It requires a divalent metal cation cofactor.

## Proteins
Glycerol-3-phosphate dehydrogenase [NAD(+)], cytoplasmic (Gpd1, P13707); Glycerol-3-phosphate dehydrogenase [NAD(+)], cytoplasmic (Gpd1, Q5DTS5); 1-Acyl-sn-glycerol-3-phosphate acyltransferase epsilon (Agpat5, Q9D1E8); 1-acyl-sn-glycerol-3-phosphate acyltransferase epsilon (Agpat5, Q8CGN6); Phosphatidate cytidylyltransferase 2 (Cds2, Q99L43); Phosphatidate cytidylyltransferase 2 (Cds2, Q6NSU1); CDP-diacylglycerol--glycerol-3-phosphate 3-phosphatidyltransferase, mitochondrial (Pgs1, Q8BHF7); CDP-diacylglycerol--glycerol-3-phosphate 3-phosphatidyltransferase, mitochondrial (Pgs1, Q8R4R7); Phosphatidylglycerophosphatase and protein-tyrosine phosphatase 1 (Ptpmt1, Q66GT5); Phosphatidylglycerophosphatase and protein-tyrosine phosphatase 1 (Ptpmt1, Q9D622); Glycerol-3-phosphate acyltransferase; Cardiolipin synthase

## Genes in the diagram
Gpam, Crls1

## Metabolites
CDP-DG(18:1(9Z)/14:0); Coenzyme A; Cytidine monophosphate; Cytidine triphosphate; Dihydroxyacetone phosphate; Eicosapentaenoyl-CoA; Eicosatrienoyl-CoA; Glycerol 3-phosphate; Hydrogen Ion; LysoPA(20:5(5Z,8Z,11Z,14Z,17Z)/0:0); NAD; NADH; PG(16:0/16:0); Phosphate; Pyrophosphate; Water

## Reactions among these elements
1. Dihydroxyacetone phosphate + NADH => Glycerol 3-phosphate + NAD; catalysed by Glycerol-3-phosphate dehydrogenase [NAD(+)], cytoplasmic (Gpd1)
2. Eicosapentaenoyl-CoA + Glycerol 3-phosphate => Coenzyme A + LysoPA(20:5(5Z,8Z,11Z,14Z,17Z)/0:0); catalysed by Glycerol-3-phosphate acyltransferase (Gpam)

## References
PMID 3027100, PMID 3755721, PMID 3015943, PMID 1721057, PMID 16682971, PMID 16141072